One subsystem of Path2Models BMID000000141101, a genome-scale metabolic model of Streptococcus pyogenes serotype M6 (strain ATCC BAA-946 / MGAS10394): 2 reactions and 3 genes.
The model assigns no subsystems; reactions are grouped by the KEGG pathway of their KEGG reaction, so a group may be only a fragment of its pathway. Arrows are two-way because the pipeline did not curate directions.

1. acetaldehyde:NAD+ oxidoreductase (CoA-acetylating), EC 1.2.1.10
   H(+) + NADH(2-) + acetyl-CoA(4-) ⇌ CoA + acetaldehyde + NAD(+)  (intracellular)
   Genes: M6_Spy0088 or MetaCyc_GHNO_122_MONOMER
   KEGG R00228

2. R03966, EC 5.3.2.-, 5.3.2.6
   (3E)-2-oxohex-3-enedioate ⇌ (3E)-2-oxohex-3-enedioate  (intracellular)
   Genes: M6_Spy0857
   KEGG R03966

Subsystem: Dioxin degradation